Beta oxidation of even-chain fatty acids (mitochondrial) in Homo sapiens
Subsystem of blankName (QuantitativeBiology/ai-hackathon-humangem), a genome-scale metabolic model of Homo sapiens. It holds 57 reactions and 14 genes.

reaction | equation | compartment | EC | gene rule | PMID
MAR03107 | docosanoyl-CoA + FAD → (2E)-docosenoyl-CoA + FADH2 | mitochondria | 1.3.8.7, 1.3.8.8, 1.3.8.9, 1.3.99.- | ACADVL or ACADL or ACADM or ACAD9 | -
MAR03108 | (2E)-docosenoyl-CoA + H2O → 3-hydroxydocosanoyl-CoA | mitochondria | 4.2.1.17 | HADHA | -
MAR03109 | 3-hydroxydocosanoyl-CoA + NAD+ → 3-oxodocosanoyl-CoA + H+ + NADH | mitochondria | 1.1.1.35, 1.1.1.211 | HSD17B10 and HADHA and HADH | -
MAR03110 | 3-oxodocosanoyl-CoA + CoA → acetyl-CoA + eicosanoyl-CoA | mitochondria | 2.3.1.16, 1.1.1.211 | HADHA and HADHB and ACAA2 | -
MAR03111 | eicosanoyl-CoA + FAD → (2E)-eicosenoyl-CoA + FADH2 | mitochondria | 1.3.8.7, 1.3.8.8, 1.3.8.9, 1.3.99.- | ACADVL or ACADL or ACADM or ACAD9 | -
MAR03112 | (2E)-eicosenoyl-CoA + H2O → 3-hydroxyeicosanoyl-CoA | mitochondria | 4.2.1.17 | HADHA | -
MAR03113 | 3-hydroxyeicosanoyl-CoA + NAD+ → 3-oxoeicosanoyl-CoA + H+ + NADH | mitochondria | 1.1.1.35, 1.1.1.211 | HSD17B10 and HADHA and HADH | -
MAR03114 | 3-oxoeicosanoyl-CoA + CoA → acetyl-CoA + stearoyl-CoA | mitochondria | 2.3.1.16, 1.1.1.211 | HADHA and HADHB and ACAA2 | -
MAR03115 | FAD + stearoyl-CoA → (2E)-octadecenoyl-CoA + FADH2 | mitochondria | 1.3.8.7, 1.3.8.8, 1.3.8.9, 1.3.99.- | ACADVL or ACADL or ACADM or ACAD9 | -
MAR03116 | (2E)-octadecenoyl-CoA + H2O → 3-hydroxyoctadecanoyl-CoA | mitochondria | 4.2.1.17 | HADHA | -
MAR03117 | 3-hydroxyoctadecanoyl-CoA + NAD+ → 3-oxooctadecanoyl-CoA + H+ + NADH | mitochondria | 1.1.1.35, 1.1.1.211 | HSD17B10 and HADHA and HADH | -
MAR03118 | 3-oxooctadecanoyl-CoA + CoA → acetyl-CoA + palmitoyl-CoA | mitochondria | 2.3.1.16, 1.1.1.211 | HADHA and HADHB and ACAA2 | -
MAR03121: palmitoyl-CoA:electron-transfer flavoprotein 2,3-oxidoreductase | FAD + palmitoyl-CoA → (2E)-hexadecenoyl-CoA + FADH2 | mitochondria | 1.3.8.7, 1.3.8.8, 1.3.8.9, 1.3.99.-, 1.3.99.3 | ACADVL or ACADL or ACADM or ACAD9 | 13295225, 1540149, 17603022, 1774065, 3597357, 6240978, 7876265
MAR03122: (S)-3-Hydroxyhexadecanoyl-CoA hydro-lyase | (2E)-hexadecenoyl-CoA + H2O → (S)-3-hydroxyhexadecanoyl-CoA | mitochondria | 4.2.1.17 | HADHA | 8012501, 8188243, 1550553
MAR03123: (S)-3-Hydroxyhexadecanoyl-CoA:NAD+ oxidoreductase | (S)-3-hydroxyhexadecanoyl-CoA + NAD+ → 3-oxopalmitoyl-CoA + H+ + NADH | mitochondria | 1.1.1.35, 1.1.1.211 | HSD17B10 and HADHA and HADH | 10231530, 10329704, 1550553, 1651711, 7150615, 8188243, 8687463, 9553139
MAR03125: myristoyl-CoA:acetylCoA C-myristoyltransferase | 3-oxopalmitoyl-CoA + CoA → acetyl-CoA + myristoyl-CoA | mitochondria | 2.3.1.16, 1.1.1.211 | HADHA and HADHB and ACAA2 | 10706581, 1121274, 1679347, 3194209, 6378901, 8241273
MAR03128: tetradecanoyl-CoA:electron-transfer flavoprotein 2,3-oxidoreductase | FAD + myristoyl-CoA → (2E)-tetradecenoyl-CoA + FADH2 | mitochondria | 1.3.8.7, 1.3.8.8, 1.3.8.9, 1.3.99.-, 1.3.3.6 | ACADVL or ACOX3 or ACADL or ACADM or ACOX1 or ACAD9 | 13295225, 1540149, 17603022, 1774065, 3597357, 6240978, 7876265
MAR03129: (S)-3-Hydroxytetradecanoyl-CoA hydro-lyase | (2E)-tetradecenoyl-CoA + H2O → (S)-3-hydroxytetradecanoyl-CoA | mitochondria | 4.2.1.17 | HADHA | 8012501, 8188243, 1550553
MAR03130: (S)-3-Hydroxytetradecanoyl-CoA:NAD+ oxidoreductase | (S)-3-hydroxytetradecanoyl-CoA + NAD+ → 3-oxotetradecanoyl-CoA + H+ + NADH | mitochondria | 1.1.1.35, 1.1.1.211 | HSD17B10 and HADHA and HADH | 10231530, 10329704, 1550553, 1651711, 7150615, 8188243, 8687463, 9553139, 1550553
MAR03132: Lauroyl-CoA:acetyl-CoA C-acyltransferase | 3-oxotetradecanoyl-CoA + CoA → acetyl-CoA + lauroyl-CoA | mitochondria | 2.3.1.16, 1.1.1.211 | HADHA and HADHB and ACAA2 | 1121274, 1679347, 3194209, 6378901, 8241273, 1550553
MAR03135: lauroyl-CoA:electron-transfer flavoprotein 2,3-oxidoreductase | FAD + lauroyl-CoA → (2E)-dodecenoyl-CoA + FADH2 | mitochondria | 1.3.8.7, 1.3.8.8, 1.3.8.9, 1.3.99.-, 1.3.3.6 | ACADVL or ACADL or ACADM or ACAD9 | 13295225, 1540149, 17603022, 1774065, 3597357, 6240978, 7876265
MAR03136: (S)-3-Hydroxydodecanoyl-CoA hydro-lyase | (2E)-dodecenoyl-CoA + H2O → (S)-3-hydroxydodecanoyl-CoA | mitochondria | 1.3.3.6, 4.2.1.17 | HADHA or ECHS1 | 17603022, 1774065, 3597357, 6240978, 7876265, 8012501, 8188243, 13295248
MAR03137: (S)-3-hydroxydodecanoyl-CoA:NAD+ oxidoreductase | (S)-3-hydroxydodecanoyl-CoA + NAD+ → 3-oxododecanoyl-CoA + H+ + NADH | mitochondria | 1.1.1.35, 1.1.1.211 | HSD17B10 and HADHA and HADH | 10231530, 10329704, 1550553, 1651711, 7150615, 8188243, 8687463, 9553139, 8687463
MAR03139: Decanoyl-CoA:acetyl-CoA C-acyltransferase | 3-oxododecanoyl-CoA + CoA → acetyl-CoA + decanoyl-CoA | mitochondria | 2.3.1.16, 1.1.1.211 | HADHA and HADHB and ACAA2 | 1121274, 1679347, 3194209, 6378901, 8241273, 1550553
MAR03142: decanoyl-CoA:electron-transfer flavoprotein 2,3-oxidoreductase | decanoyl-CoA + FAD → (2E)-decenoyl-CoA + FADH2 | mitochondria | 1.3.8.7, 1.3.99.-, 1.3.3.6 | ACOX3 or ACOX1 or ACADM or ACAD9 | 13295225, 3597357, 17603022, 1774065, 6240978, 7876265
MAR03143: (S)-Hydroxydecanoyl-CoA hydro-lyase | (2E)-decenoyl-CoA + H2O → (S)-hydroxydecanoyl-CoA | mitochondria | 4.2.1.17 | HADHA or ECHS1 | 8012501, 8188243, 13295248
MAR03144: (S)-hydroxydecanoyl-CoA:NAD+ oxidoreductase | (S)-hydroxydecanoyl-CoA + NAD+ → 3-oxodecanoyl-CoA + H+ + NADH | mitochondria | 1.1.1.35, 1.1.1.211 | HSD17B10 and HADHA and HADH | 10231530, 10329704, 1550553, 1651711, 7150615, 8188243, 8687463, 9553139, 8687463
MAR03146: Octanoyl-CoA:acetyl-CoA C-acyltransferase | 3-oxodecanoyl-CoA + CoA → acetyl-CoA + octanoyl-CoA | mitochondria | 2.3.1.16, 1.1.1.211 | HADHA and HADHB and ACAA2 | 1121274, 1679347, 3194209, 6378901, 8241273, 1550553
MAR03149: octanoyl-CoA:electron-transfer flavoprotein 2-oxidoreductase | FAD + octanoyl-CoA → (2E)-octenoyl-CoA + FADH2 | mitochondria | 1.3.8.7, 1.3.99.-, 1.3.3.6 | ACOX3 or ACOX1 or ACADM or ACAD9 | 17603022, 1774065, 13295225, 3597357, 6240978, 7876265
MAR03150: (S)-Hydroxyoctanoyl-CoA hydro-lyase | (2E)-octenoyl-CoA + H2O → (S)-hydroxyoctanoyl-CoA | mitochondria | 4.2.1.17 | HADHA or ECHS1 | 8012501, 8188243, 13295248
MAR03151: (S)-hydroxyoctanoyl-CoA:NAD+ oxidoreductase | (S)-hydroxyoctanoyl-CoA + NAD+ → 3-oxooctanoyl-CoA + H+ + NADH | mitochondria | 1.1.1.35, 1.1.1.211 | HSD17B10 and HADHA and HADH | 10231530, 10329704, 1550553, 1651711, 7150615, 8188243, 8687463, 9553139, 8687463
MAR03153: Hexanoyl-CoA:acetyl-CoA C-acyltransferase | 3-oxooctanoyl-CoA + CoA → acetyl-CoA + hexanoyl-CoA | mitochondria | 2.3.1.16, 1.1.1.211 | HADHA and HADHB and ACAA2 | 1121274, 1679347, 3194209, 6378901, 8241273, 1550553
MAR03156: hexanoyl-CoA:electron-transfer flavoprotein 2,3-oxidoreductase | FAD + hexanoyl-CoA → (2E)-hexenoyl-CoA + FADH2 | mitochondria | 1.3.8.5, 1.3.3.6 | ACOX3 or ACOX1 or ACADSB | 13295225, 3597357, 17603022, 1774065, 6240978, 7876265
MAR03157: (S)-Hydroxyhexanoyl-CoA hydro-lyase | (2E)-hexenoyl-CoA + H2O → (S)-hydroxyhexanoyl-CoA | mitochondria | 4.2.1.17 | HADHA or ECHS1 | 8012501, 8188243, 13295248
MAR03158: (S)-hydroxyhexanoyl-CoA:NAD+ oxidoreductase | (S)-hydroxyhexanoyl-CoA + NAD+ → 3-oxohexanoyl-CoA + H+ + NADH | mitochondria | 1.1.1.35, 1.1.1.211 | HSD17B10 and HADHA and HADH | 10231530, 10329704, 1550553, 1651711, 7150615, 8188243, 8687463, 9553139, 8687463
MAR03160: butanoyl-CoA:acetyl-CoA C-butanoyltransferase | 3-oxohexanoyl-CoA + CoA → acetyl-CoA + butyryl-CoA | mitochondria | 2.3.1.16, 1.1.1.211 | HADHA and HADHB and ACAA2 | 10806397, 1121274, 1679347, 1735445, 1979337, 2048733, 3194209, 6378901, 8241273, 1550553
MAR03398 | (9E)-tetradecenoyl-CoA + 6 CoA + 5 FAD + 6 H2O + 6 NAD+ → 7 acetyl-CoA + 5 FADH2 + 6 H+ + 6 NADH | mitochondria | 4.2.1.17, 1.1.1.35, 1.1.1.211, 1.3.8.7, 1.3.8.8, 1.3.8.9, 2.3.1.16 | ACAA1 or HSD17B10 or ACADVL or HADHA or ACADL or ACADM or ECHS1 or HADHB or HADH or ACAA2 or ACAD9 | -
MAR03406 | (13Z)-octadecenoyl-CoA + 8 CoA + 7 FAD + 8 H2O + 8 NAD+ → 9 acetyl-CoA + 7 FADH2 + 8 H+ + 8 NADH | mitochondria | 4.2.1.17, 1.1.1.35, 1.1.1.211, 1.3.8.7, 1.3.8.8, 1.3.8.9, 2.3.1.16 | ACAA1 or HSD17B10 or ACADVL or HADHA or ACADL or ACADM or ECHS1 or HADHB or HADH or ACAA2 or ACAD9 | -
MAR03407 | (9E)-octadecenoyl-CoA + 8 CoA + 7 FAD + 8 H2O + 8 NAD+ → 9 acetyl-CoA + 7 FADH2 + 8 H+ + 8 NADH | mitochondria | 4.2.1.17, 1.1.1.35, 1.1.1.211, 1.3.8.7, 1.3.8.8, 1.3.8.9, 2.3.1.16 | ACAA1 or HSD17B10 or ACADVL or HADHA or ACADL or ACADM or ECHS1 or HADHB or HADH or ACAA2 or ACAD9 | -
MAR03408 | (7Z)-octadecenoyl-CoA + 8 CoA + 7 FAD + 8 H2O + 8 NAD+ → 9 acetyl-CoA + 7 FADH2 + 8 H+ + 8 NADH | mitochondria | 4.2.1.17, 1.1.1.35, 1.1.1.211, 1.3.8.7, 1.3.8.8, 1.3.8.9, 2.3.1.16 | ACAA1 or HSD17B10 or ACADVL or HADHA or ACADL or ACADM or ECHS1 or HADHB or HADH or ACAA2 or ACAD9 | -
MAR03409 | (6Z,9Z)-octadecadienoyl-CoA + 8 CoA + 6 FAD + 8 H2O + 8 NAD+ → 9 acetyl-CoA + 6 FADH2 + 8 H+ + 8 NADH | mitochondria | 4.2.1.17, 1.1.1.35, 1.1.1.211, 1.3.8.7, 1.3.8.8, 1.3.8.9, 2.3.1.16 | ACAA1 or HSD17B10 or ACADVL or HADHA or ACADL or ACADM or ECHS1 or HADHB or HADH or ACAA2 or ACAD9 | -
MAR03411 | 9-eicosenoyl-CoA + 9 CoA + 8 FAD + 9 H2O + 9 NAD+ → 10 acetyl-CoA + 8 FADH2 + 9 H+ + 9 NADH | mitochondria | 4.2.1.17, 1.1.1.35, 1.1.1.211, 1.3.8.7, 1.3.8.8, 1.3.8.9, 2.3.1.16 | ACAA1 or HSD17B10 or ACADVL or HADHA or ACADL or ACADM or ECHS1 or HADHB or HADH or ACAA2 or ACAD9 | -
MAR03413 | (8Z,11Z)-eicosadienoyl-CoA + 9 CoA + 7 FAD + 9 H2O + 9 NAD+ → 10 acetyl-CoA + 7 FADH2 + 9 H+ + 9 NADH | mitochondria | 4.2.1.17, 1.1.1.35, 1.1.1.211, 1.3.8.7, 1.3.8.8, 1.3.8.9, 2.3.1.16 | ACAA1 or HSD17B10 or ACADVL or HADHA or ACADL or ACADM or ECHS1 or HADHB or HADH or ACAA2 or ACAD9 | -
MAR03414 | (5Z,8Z,11Z)-eicosatrienoyl-CoA + 9 CoA + 6 FAD + 9 H2O + 9 NAD+ → 10 acetyl-CoA + 6 FADH2 + 9 H+ + 9 NADH | mitochondria | 4.2.1.17, 1.1.1.35, 1.1.1.211, 1.3.8.7, 1.3.8.8, 1.3.8.9, 2.3.1.16 | ACAA1 or HSD17B10 or ACADVL or HADHA or ACADL or ACADM or ECHS1 or HADHB or HADH or ACAA2 or ACAD9 | -
MAR03416 | (11Z)-docosenoyl-CoA + 10 CoA + 9 FAD + 10 H2O + 10 NAD+ → 11 acetyl-CoA + 9 FADH2 + 10 H+ + 10 NADH | mitochondria | 4.2.1.17, 1.1.1.35, 1.1.1.211, 1.3.8.7, 1.3.8.8, 1.3.8.9, 2.3.1.16 | ACAA1 or HSD17B10 or ACADVL or HADHA or ACADL or ACADM or ECHS1 or HADHB or HADH or ACAA2 or ACAD9 | -
MAR03421 | (7Z,10Z,13Z,16Z)-docosatetraenoyl-CoA + 10 CoA + 6 FAD + 10 H2O + 10 NAD+ → 11 acetyl-CoA + 6 FADH2 + 10 H+ + 10 NADH | mitochondria | 4.2.1.17, 1.1.1.35, 1.1.1.211, 1.3.8.7, 1.3.8.8, 1.3.8.9, 2.3.1.16 | ACAA1 or HSD17B10 or ACADVL or HADHA or ACADL or ACADM or ECHS1 or HADHB or HADH or ACAA2 or ACAD9 | -
MAR03423 | (11Z,14Z)-eicosadienoyl-CoA + 9 CoA + 7 FAD + 9 H2O + 9 NAD+ → 10 acetyl-CoA + 7 FADH2 + 9 H+ + 9 NADH | mitochondria | 4.2.1.17, 1.1.1.35, 1.1.1.211, 1.3.8.7, 1.3.8.8, 1.3.8.9, 2.3.1.16 | ACAA1 or HSD17B10 or ACADVL or HADHA or ACADL or ACADM or ECHS1 or HADHB or HADH or ACAA2 or ACAD9 | -
MAR03424 | (13Z,16Z)-docosadienoyl-CoA + 10 CoA + 8 FAD + 10 H2O + 10 NAD+ → 11 acetyl-CoA + 8 FADH2 + 10 H+ + 10 NADH | mitochondria | 4.2.1.17, 1.1.1.35, 1.1.1.211, 1.3.8.7, 1.3.8.8, 1.3.8.9, 2.3.1.16 | ACAA1 or HSD17B10 or ACADVL or HADHA or ACADL or ACADM or ECHS1 or HADHB or HADH or ACAA2 or ACAD9 | -
MAR03425 | 10,13,16-docosatrienoyl-CoA + 10 CoA + 7 FAD + 10 H2O + 10 NAD+ → 11 acetyl-CoA + 7 FADH2 + 10 H+ + 10 NADH | mitochondria | 4.2.1.17, 1.1.1.35, 1.1.1.211, 1.3.8.7, 1.3.8.8, 1.3.8.9, 2.3.1.16 | ACAA1 or HSD17B10 or ACADVL or HADHA or ACADL or ACADM or ECHS1 or HADHB or HADH or ACAA2 or ACAD9 | -
MAR09719 | (6Z,9Z,12Z,15Z)-octadecatetraenoyl-CoA + 8 CoA + 4 FAD + 8 H2O + 8 NAD+ → 9 acetyl-CoA + 4 FADH2 + 8 H+ + 8 NADH | mitochondria | 4.2.1.17, 1.1.1.35, 1.1.1.211, 1.3.8.7, 1.3.8.8, 1.3.8.9, 2.3.1.16 | ACAA1 or HSD17B10 or ACADVL or HADHA or ACADL or ACADM or ECHS1 or HADHB or HADH or ACAA2 or ACAD9 | -
MAR03427 | (8Z,11Z,14Z,17Z)-eicosatetraenoyl-CoA + 9 CoA + 5 FAD + 9 H2O + 9 NAD+ → 10 acetyl-CoA + 5 FADH2 + 9 H+ + 9 NADH | mitochondria | 4.2.1.17, 1.1.1.35, 1.1.1.211, 1.3.8.7, 1.3.8.8, 1.3.8.9, 2.3.1.16 | ACAA1 or HSD17B10 or ACADVL or HADHA or ACADL or ACADM or ECHS1 or HADHB or HADH or ACAA2 or ACAD9 | -
MAR03428 | (5Z,8Z,11Z,14Z,17Z)-eicosapentaenoyl-CoA + 9 CoA + 4 FAD + 9 H2O + 9 NAD+ → 10 acetyl-CoA + 4 FADH2 + 9 H+ + 9 NADH | mitochondria | 4.2.1.17, 1.1.1.35, 1.1.1.211, 1.3.8.7, 1.3.8.8, 1.3.8.9, 2.3.1.16 | ACAA1 or HSD17B10 or ACADVL or HADHA or ACADL or ACADM or ECHS1 or HADHB or HADH or ACAA2 or ACAD9 | -
MAR03429 | (7Z,10Z,13Z,16Z,19Z)-docosapentaenoyl-CoA + 10 CoA + 5 FAD + 10 H2O + 10 NAD+ → 11 acetyl-CoA + 5 FADH2 + 10 H+ + 10 NADH | mitochondria | 4.2.1.17, 1.1.1.35, 1.1.1.211, 1.3.8.7, 1.3.8.8, 1.3.8.9, 2.3.1.16 | ACAA1 or HSD17B10 or ACADVL or HADHA or ACADL or ACADM or ECHS1 or HADHB or HADH or ACAA2 or ACAD9 | -
MAR03430 | (4Z,7Z,10Z,13Z,16Z,19Z)-docosahexaenoyl-CoA + 10 CoA + 4 FAD + 10 H2O + 10 NAD+ → 11 acetyl-CoA + 4 FADH2 + 10 H+ + 10 NADH | mitochondria | 4.2.1.17, 1.1.1.35, 1.1.1.211, 1.3.8.7, 1.3.8.8, 1.3.8.9, 2.3.1.16 | ACAA1 or HSD17B10 or ACADVL or HADHA or ACADL or ACADM or ECHS1 or HADHB or HADH or ACAA2 or ACAD9 | -
MAR03431 | (11Z,14Z,17Z)-eicosatrienoyl-CoA + 9 CoA + 6 FAD + 9 H2O + 9 NAD+ → 10 acetyl-CoA + 6 FADH2 + 9 H+ + 9 NADH | mitochondria | 4.2.1.17, 1.1.1.35, 1.1.1.211, 1.3.8.7, 1.3.8.8, 1.3.8.9, 2.3.1.16 | ACAA1 or HSD17B10 or ACADVL or HADHA or ACADL or ACADM or ECHS1 or HADHB or HADH or ACAA2 or ACAD9 | -
MAR03432 | 13,16,19-docosatrienoyl-CoA + 10 CoA + 7 FAD + 10 H2O + 10 NAD+ → 11 acetyl-CoA + 7 FADH2 + 10 H+ + 10 NADH | mitochondria | 4.2.1.17, 1.1.1.35, 1.1.1.211, 1.3.8.7, 1.3.8.8, 1.3.8.9, 2.3.1.16 | ACAA1 or HSD17B10 or ACADVL or HADHA or ACADL or ACADM or ECHS1 or HADHB or HADH or ACAA2 or ACAD9 | -
MAR03433 | 10,13,16,19-docosatetraenoyl-CoA + 10 CoA + 6 FAD + 10 H2O + 10 NAD+ → 11 acetyl-CoA + 6 FADH2 + 10 H+ + 10 NADH | mitochondria | 4.2.1.17, 1.1.1.35, 1.1.1.211, 1.3.8.7, 1.3.8.8, 1.3.8.9, 2.3.1.16 | ACAA1 or HSD17B10 or ACADVL or HADHA or ACADL or ACADM or ECHS1 or HADHB or HADH or ACAA2 or ACAD9 | -